Cell Envelope Biosynthesis in an organism or community that the file does not name
Subsystem of SRR9220024.asm1 (Gibbons-Lab/2021_microbiome_course_data), a genome-scale metabolic model of an organism or community that the file does not name. It holds 41 reactions and 26 genes.
The model file names no subsystems; reactions are grouped by the subsystem or pathway that their identifiers have in BiGG, VMH, KEGG or MetaCyc, so a group may be only a fragment of its pathway.

1. 3-hydroxyacyl-[acyl-carrier-protein] dehydratase (n-C8:0), EC 2.3.1.-, 2.3.1.85, 2.3.1.86, 4.2.1.58, 4.2.1.59, 4.2.1.61
   (R)-3-Hydroxyoctanoyl-[acyl-carrier protein] => H2O + Trans-Oct-2-enoyl-[acyl-carrier protein]  (cytosol)
   Genes: k141_20_5

2. Enoyl-[acyl-carrier-protein] reductase (NADH) (n-C8:0), EC 2.3.1.-
   H+ + NADH + Trans-Oct-2-enoyl-[acyl-carrier protein] => NAD+ + Octanoyl-ACP (n-C8:0ACP)  (cytosol)
   Genes: k141_12_28

3. Fatty-acyl-ACP hydrolase, EC 3.1.2.21
   H2O + Octanoyl-ACP (n-C8:0ACP) => Acyl carrier protein + H+ + Octanoate (n-C8:0)  (cytosol)

4. Acyl-[acyl-carrier-protein] synthetase  (n-C14:1), EC 6.2.1.20
   Acyl carrier protein + ATP + Tetradecenoate (n-C14:1) => AMP + Diphosphate + Cis-tetradec-7-enoyl-[acyl-carrier protein] (n-C14:1)  (cytosol)
   Genes: k141_6_72

5. Acyl-[acyl-carrier-protein] synthetase  (n-C16:1)
   Acyl carrier protein + ATP + Hexadecenoate (n-C16:1) => AMP + Cis-hexadec-9-enoyl-[acyl-carrier protein] (n-C16:1) + Diphosphate  (cytosol)
   Genes: k141_6_72

6. Acyl-[acyl-carrier-protein] synthetase  (n-C12:0), EC 6.2.1.
   Acyl carrier protein + ATP + Dodecanoate (n-C12:0) => AMP + Dodecanoyl-ACP (n-C12:0ACP) + Diphosphate  (cytosol)
   Genes: k141_6_72

7. Acyl-[acyl-carrier-protein] synthetase  (n-C8:0), EC 6.2.1.
   Acyl carrier protein + ATP + Octanoate (n-C8:0) => AMP + Octanoyl-ACP (n-C8:0ACP) + Diphosphate  (cytosol)
   Genes: k141_6_72

8. Enoyl-[acyl-carrier-protein] reductase (NADPH) (n-C8:0), EC 2.3.1.86
   H+ + NADPH + Trans-Oct-2-enoyl-[acyl-carrier protein] => NADP+ + Octanoyl-ACP (n-C8:0ACP)  (cytosol)
   Genes: k141_12_28

9. D-alanine-D-alanine ligase (reversible), EC 6.3.2.4
   2 D-Alanine + ATP <=> ADP + D-Alanyl-D-alanine + H+ + Phosphate  (cytosol)
   Genes: k141_14_33

10. UDP-N-acetylmuramoyl-L-alanyl-D-glutamyl-meso-2,6-diaminopimeloyl-D-alanyl-D-alanine synthetase, EC 6.3.2.10
   D-Alanyl-D-alanine + ATP + UDP-N-acetylmuramoyl-L-alanyl-D-gamma-glutamyl-meso-2,6-diaminopimelate => ADP + H+ + Phosphate + UDP-N-acetylmuramoyl-L-alanyl-D-glutamyl-meso-2,6-diaminopimeloyl-D-alanyl-D-alanine  (cytosol)
   Genes: k141_14_32

11. Phospho-N-acetylmuramoyl-pentapeptide-transferase (meso-2,6-diaminopimelate), EC 2.7.8.13
   Undecaprenyl phosphate + UDP-N-acetylmuramoyl-L-alanyl-D-glutamyl-meso-2,6-diaminopimeloyl-D-alanyl-D-alanine => Undecaprenyl-diphospho-N-acetylmuramoyl-L-alanyl-D-glutamyl-meso-2,6-diaminopimeloyl-D-alanyl-D-alanine + UMP  (cytosol)
   Genes: k141_20_113

12. UDP-N-acetylglucosamine-N-acetylmuramyl-(pentapeptide)pyrophosphoryl-undecaprenol N-acetylglucosamine transferase, EC 2.4.1.227
   UDP-N-acetyl-D-glucosamine + Undecaprenyl-diphospho-N-acetylmuramoyl-L-alanyl-D-glutamyl-meso-2,6-diaminopimeloyl-D-alanyl-D-alanine => H+ + Undecaprenyl-diphospho-N-acetylmuramoyl-(N-acetylglucosamine)-L-ala-D-glu-meso-2,6-diaminopimeloyl-D-ala-D-ala + UDP  (cytosol)
   Genes: k141_20_111

13. Fatty-acid-CoA ligase (dodecanoate transport via vectoral Co-A coupling)
   ATP [cytosol] + CoA [cytosol] + Dodecanoate (n-C12:0) [periplasm] + H+ [periplasm] => AMP [cytosol] + Dodecanoyl-CoA (n-C12:0CoA) [cytosol] + H+ [cytosol] + Diphosphate [cytosol]
   Genes: k141_12_186 or k141_20_155

14. Fatty-acid-CoA thioesterase (dodecanoate), EC 3.1.2.2
   Dodecanoyl-CoA (n-C12:0CoA) + H2O => CoA + Dodecanoate (n-C12:0) + H+  (cytosol)

15. Fatty-acid-CoA ligase (tetradecanoate transport via vectoral Co-A coupling)
   ATP [cytosol] + CoA [cytosol] + H+ [periplasm] + Tetradecanoate (n-C14:0) [periplasm] => AMP [cytosol] + H+ [cytosol] + Diphosphate [cytosol] + Tetradecanoyl-CoA (n-C14:0CoA) [cytosol]
   Genes: k141_12_186 or k141_20_155

16. Fatty-acid-CoA thioesterase (tetradecanoate), EC 3.1.2.2
   H2O + Tetradecanoyl-CoA (n-C14:0CoA) => CoA + H+ + Tetradecanoate (n-C14:0)  (cytosol)

17. Fatty-acid-CoA ligase (tetradecenoate transport via vectoral Co-A coupling)
   ATP [cytosol] + CoA [cytosol] + H+ [periplasm] + Tetradecenoate (n-C14:1) [periplasm] => AMP [cytosol] + H+ [cytosol] + Diphosphate [cytosol] + Tetradecenoyl-CoA (n-C14:1CoA) [cytosol]
   Genes: k141_12_186 or k141_20_155

18. Fatty-acid-CoA thioesterase (tetradecenoate)
   H2O + Tetradecenoyl-CoA (n-C14:1CoA) => CoA + H+ + Tetradecenoate (n-C14:1)  (cytosol)

19. Fatty-acid-CoA ligase (hexadecanoate transport via vectoral Co-A coupling)
   ATP [cytosol] + CoA [cytosol] + H+ [periplasm] + Hexadecanoate (n-C16:0) [periplasm] => AMP [cytosol] + H+ [cytosol] + Palmitoyl-CoA (n-C16:0CoA) [cytosol] + Diphosphate [cytosol]
   Genes: k141_12_186 or k141_20_155

20. Fatty-acid-CoA thioesterase (hexadecanoate), EC 3.1.2.2, 3.1.2.22
   H2O + Palmitoyl-CoA (n-C16:0CoA) => CoA + H+ + Hexadecanoate (n-C16:0)  (cytosol)

21. Fatty-acid-CoA ligase (hexadecenoate transport via vectoral Co-A coupling)
   ATP [cytosol] + CoA [cytosol] + H+ [periplasm] + Hexadecenoate (n-C16:1) [periplasm] => AMP [cytosol] + H+ [cytosol] + Hexadecenoyl-CoA (n-C16:1CoA) [cytosol] + Diphosphate [cytosol]
   Genes: k141_12_186 or k141_20_155

22. Fatty-acid-CoA thioesterase (hexadecenoate)
   H2O + Hexadecenoyl-CoA (n-C16:1CoA) => CoA + H+ + Hexadecenoate (n-C16:1)  (cytosol)

23. Fatty-acid-CoA ligase (octadecanoate transport via vectoral Co-A coupling)
   ATP [cytosol] + CoA [cytosol] + H+ [periplasm] + Octadecanoate (n-C18:0) [periplasm] => AMP [cytosol] + H+ [cytosol] + Diphosphate [cytosol] + Stearoyl-CoA (n-C18:0CoA) [cytosol]
   Genes: k141_12_186 or k141_20_155

24. Fatty-acid-CoA thioesterase (octadecanoate), EC 3.1.2.2
   H2O + Stearoyl-CoA (n-C18:0CoA) => CoA + H+ + Octadecanoate (n-C18:0)  (cytosol)

25. Fatty-acid-CoA ligase (octadecenoate transport via vectoral Co-A coupling)
   ATP [cytosol] + CoA [cytosol] + H+ [periplasm] + Octadecenoate (n-C18:1) [periplasm] => AMP [cytosol] + H+ [cytosol] + Octadecenoyl-CoA (n-C18:1CoA) [cytosol] + Diphosphate [cytosol]
   Genes: k141_12_186 or k141_20_155

26. Fatty-acid-CoA thioesterase (octadecenoate)
   H2O + Octadecenoyl-CoA (n-C18:1CoA) => CoA + H+ + Octadecenoate (n-C18:1)  (cytosol)

27. Fatty-acid-CoA ligase (hexanoate transport via vectoral Co-A coupling)
   ATP [cytosol] + CoA [cytosol] + H+ [periplasm] + Hexanoate (n-C6:0) [periplasm] => AMP [cytosol] + H+ [cytosol] + Hexanoyl-CoA (n-C6:0CoA) [cytosol] + Diphosphate [cytosol]
   Genes: k141_12_186 or k141_20_155

28. Glucosamine-1-phosphate N-acetyltransferase, EC 2.3.1.157, 2.3.1.4
   Acetyl-CoA + D-Glucosamine 1-phosphate => N-Acetyl-D-glucosamine 1-phosphate + CoA + H+  (cytosol)
   Genes: k141_8_39

29. UDP-N-acetylglucosamine diphosphorylase, EC 2.7.7.23
   N-Acetyl-D-glucosamine 1-phosphate + H+ + UTP => Diphosphate + UDP-N-acetyl-D-glucosamine  (cytosol)
   Genes: k141_8_39

30. UDP-N-acetylglucosamine 1-carboxyvinyltransferase, EC 2.5.1.7
   Phosphoenolpyruvate + UDP-N-acetyl-D-glucosamine => Phosphate + UDP-N-acetyl-3-O-(1-carboxyvinyl)-D-glucosamine  (cytosol)
   Genes: k141_42_159 or k141_42_37

31. UDP-N-acetylenolpyruvoylglucosamine reductase, EC 1.3.1.98
   H+ + NADPH + UDP-N-acetyl-3-O-(1-carboxyvinyl)-D-glucosamine => NADP+ + UDP-N-acetylmuramate  (cytosol)
   Genes: k141_15_320

32. UDP-N-acetylmuramoyl-L-alanine synthetase, EC 6.3.2.8
   L-Alanine + ATP + UDP-N-acetylmuramate => ADP + H+ + Phosphate + UDP-N-acetylmuramoyl-L-alanine  (cytosol)
   Genes: k141_15_76

33. UDP-N-acetylmuramoyl-L-alanyl-D-glutamate synthetase, EC 6.3.2.9
   ATP + D-Glutamate + UDP-N-acetylmuramoyl-L-alanine => ADP + H+ + Phosphate + UDP-N-acetylmuramoyl-L-alanyl-D-glutamate  (cytosol)
   Genes: k141_20_112

34. UDP-N-acetylmuramoyl-L-alanyl-D-glutamyl-meso-2,6-diaminopimelate synthetase, EC 6.3.2.13
   Meso-2,6-Diaminoheptanedioate + ATP + UDP-N-acetylmuramoyl-L-alanyl-D-glutamate => ADP + H+ + Phosphate + UDP-N-acetylmuramoyl-L-alanyl-D-gamma-glutamyl-meso-2,6-diaminopimelate  (cytosol)
   Genes: k141_14_32 or k141_36_24

35. UTP-glucose-1-phosphate uridylyltransferase (irreversible), EC 2.7.7.64, 2.7.7.9
   D-Glucose 1-phosphate + H+ + UTP => Diphosphate + UDPglucose  (cytosol)
   Genes: k141_20_77 or k141_28_25 or k141_42_6 or (k141_28_25 and k141_42_6)

36. Glutamine-fructose-6-phosphate transaminase, EC 2.6.1.16
   D-Fructose 6-phosphate + L-Glutamine => D-Glucosamine 6-phosphate + L-Glutamate  (cytosol)
   Genes: k141_15_9 or k141_28_32

37. Phosphoglucosamine mutase, EC 5.4.2.10
   D-Glucosamine 1-phosphate <=> D-Glucosamine 6-phosphate  (cytosol)
   Genes: k141_15_6

38. Glutamate racemase, EC 5.1.1.3
   D-Glutamate <=> L-Glutamate  (cytosol)
   Genes: k141_12_22

39. Myo-inositol 1-phosphatase, EC 3.1.3.25
   H2O + 1D-myo-Inositol 1-phosphate => Myo-Inositol + Phosphate  (cytosol)
   Genes: k141_52_8

40. Undecaprenyl-diphosphatase
   H2O + Undecaprenyl diphosphate => H+ + Phosphate + Undecaprenyl phosphate  (cytosol)
   Genes: k141_36_15 or k141_52_30

41. Undecaprenyl-diphosphatase (periplasm)
   H2O + Undecaprenyl diphosphate => H+ + Phosphate + Undecaprenyl phosphate  (extracellular space)
   Genes: k141_52_30